Transport in Gardnerella vaginalis
Subsystem of 2702.168 (emmamglass/Gardnerella_Pangenome), a genome-scale metabolic model of Gardnerella vaginalis. It holds 44 reactions.
The model file names no subsystems; reactions are grouped by the subsystem or pathway that their identifiers have in BiGG, VMH, KEGG or MetaCyc, so a group may be only a fragment of its pathway.

1. Squalene-2,3-epoxide endoplamic reticular transport
   Squalene 2,3-oxide [extracellular] ⇌ Squalene 2,3-oxide [cytosol]

2. electrogenic potassium:proton antiport
   2 H+ [extracellular] + K+ [extracellular] ⇌ K+ [cytosol] + 2 H+ [cytosol]

3. Tetrathionate Reductase
   Tetrathionate [extracellular] + methymenaquinol 7 [extracellular] ⇌ methylmenaquinone 7 [cytosol] + 2 H2S2O3 [cytosol]

4. Manganese oxide reductase
   2 H+ [extracellular] + methymenaquinol 7 [extracellular] + Manganese(IV) oxide [extracellular] ⇌ 2 H2O [cytosol] + Mn2+ [cytosol] + methylmenaquinone 7 [cytosol]

5. manganese transport in via proton symport, EC 2.A.55.-.-
   Mn2+ [extracellular] + H+ [extracellular] ⇌ Mn2+ [cytosol] + H+ [cytosol]

6. Co(III) Reductase: S. oneidensis
   methymenaquinol 7 [extracellular] + 2 Co3+ [extracellular] ⇌ 2 H+ [cytosol] + 2 Co2+ [cytosol] + methylmenaquinone 7 [cytosol]

7. cobalt (Co+2) transport out via proton antiport (periplasm)
   H+ [extracellular] + Co2+ [extracellular] ⇌ H+ [cytosol] + Co2+ [cytosol]

8. Transport of dethiobiotin, mitochondrial
   Dethiobiotin [extracellular] ⇌ Dethiobiotin [cytosol]

9. -
   Ubiquinone-8 [extracellular] ⇌ Ubiquinone-8 [cytosol]

10. calcium transport in/out via proton antiporter, EC 2.A.19.-.-
   Ca2+ [extracellular] + H+ [extracellular] ⇌ Ca2+ [cytosol] + H+ [cytosol]

11. Fructose-6-phosphate transport via phosphate antiport
   D-fructose-6-phosphate [extracellular] + 2 Phosphate [extracellular] ⇌ 2 Phosphate [cytosol] + D-fructose-6-phosphate [cytosol]

12. D-Fructose 6-phosphate transport via proton symport
   H+ [extracellular] + D-fructose-6-phosphate [extracellular] ⇌ H+ [cytosol] + D-fructose-6-phosphate [cytosol]

13. Ferric Iron Updtake (Oxidizing), Plasma Membrane
   O2 [extracellular] + 4 Fe2+ [extracellular] + 4 H+ [extracellular] ⇌ 4 fe3 [cytosol] + 2 H2O [cytosol]

14. 3-Methyl-2-oxopentanoate transport, diffusion, mitochondrial
   3MOP [extracellular] ⇌ 3MOP [cytosol]

15. phosphatidylserine Golgi transport, yeast-specific
   ps_BS [extracellular] ⇌ ps_BS [cytosol]

16. Intracellular_FADH2_transport
   FADH2 [extracellular] ⇌ FADH2 [cytosol]

17. Light_rxn_2
   3 ADP [cytosol] + 3 Phosphate [extracellular] + 14 H+ [extracellular] ⇌ 3 H2O [cytosol] + 3 ATP [cytosol] + 11 H+ [cytosol]

18. rxn11318
   4MOP [extracellular] ⇌ 4MOP [cytosol]

19. magnesium (Mg+2) transport in/out via proton antiport (periplasm)
   2 H+ [extracellular] + Mg [extracellular] ⇌ 2 H+ [cytosol] + Mg [cytosol]

20. sodium proton antiporter (H:NA is 1.5)
   3 H+ [extracellular] + 2 Na+ [extracellular] ⇌ 3 H+ [cytosol] + 2 Na+ [cytosol]

21. NADH dehydrogenase (ubiquinone-8 & 3.5 protons)
   10 NADH [cytosol] + 45 H+ [extracellular] + 10 Ubiquinone-8 [extracellular] ⇌ 10 NAD [cytosol] + 35 H+ [cytosol] + 10 Ubiquinol-8 [cytosol]

22. Trans-Rxn0-474.Cp
   O2 [extracellular] ⇌ O2 [cytosol]

23. Mitochondrial thiamine pyrophosphate carrier 1
   TPP [extracellular] ⇌ TPP [cytosol]

24. Cotransport of L-histidine and H+
   2 H+ [extracellular] + 2 L-Histidine [extracellular] ⇌ 2 H+ [cytosol] + 2 L-Histidine [cytosol]

25. rxn11327
   Histidine [extracellular] + H+ [extracellular] ⇌ H+ [cytosol] + L-Histidine [cytosol]

26. aspartate-glutamate peroxisomal shuttle
   L-Glutamate [extracellular] + L-Aspartate [extracellular] ⇌ L-Glutamate [cytosol] + L-Aspartate [cytosol]

27. L-lysine transport via diffusion (extracellular to periplasm)
   L-Lysine [extracellular] ⇌ L-Lysine [cytosol]

28. Cotransport of L-leucine and H+
   2 H+ [extracellular] + 2 L-Leucine [extracellular] ⇌ 2 H+ [cytosol] + 2 L-Leucine [cytosol]

29. Asparagine/Na+ symporter
   L-Asparagine [extracellular] + Na+ [extracellular] ⇌ L-Asparagine [cytosol] + Na+ [cytosol]

30. sodium independent glutamine/arginine exchange
   L-Arginine [extracellular] + L-Glutamine [extracellular] ⇌ L-Arginine [cytosol] + L-Glutamine [cytosol]

31. L-tyrosine transport via diffusion (extracellular to periplasm)
   L-Tyrosine [extracellular] ⇌ L-Tyrosine [cytosol]

32. Cotransport of L-serine and H+
   2 L-Serine [extracellular] + 2 H+ [extracellular] ⇌ 2 L-Serine [cytosol] + 2 H+ [cytosol]

33. L-Isoleucine Transport In Via Sodium Symport
   L-Isoleucine [extracellular] + Na+ [extracellular] ⇌ L-Isoleucine [cytosol] + Na+ [cytosol]

34. tryptophan uptake
   L-Tryptophan [extracellular] ⇌ L-Tryptophan [cytosol]

35. D-Glucose Transport Via Pep:Pyr Pts
   D-Glucose [extracellular] + Phosphoenolpyruvate [cytosol] → Pyruvate [cytosol] + D-glucose-6-phosphate [cytosol]

36. L-Valine Transport In Via Sodium Symport
   L-Valine [extracellular] + Na+ [extracellular] ⇌ L-Valine [cytosol] + Na+ [cytosol]

37. Chloride/Proton Antiport
   2 Cl- [extracellular] + H+ [extracellular] ⇌ H+ [cytosol] + 2 Cl- [cytosol]

38. Cotransport of L-phenylalanine and H+
   2 L-Phenylalanine [extracellular] + 2 H+ [extracellular] ⇌ 2 L-Phenylalanine [cytosol] + 2 H+ [cytosol]

39. Na+/Proline-L Symporter
   L-Proline [extracellular] + Na+ [extracellular] ⇌ L-Proline [cytosol] + Na+ [cytosol]

40. Cotransport of L-alanine and H+
   2 L-Alanine [extracellular] + 2 H+ [extracellular] ⇌ 2 L-Alanine [cytosol] + 2 H+ [cytosol]

41. Cotransport of L-glycine and H+
   2 Glycine [extracellular] + 2 H+ [extracellular] ⇌ 2 Glycine [cytosol] + 2 H+ [cytosol]

42. L-threonine  via sodium symport (periplasm)
   L-Threonine [extracellular] + Na+ [extracellular] ⇌ L-Threonine [cytosol] + Na+ [cytosol]

43. Cotransport of L-methionine and H+
   2 L-Methionine [extracellular] + 2 H+ [extracellular] ⇌ 2 L-Methionine [cytosol] + 2 H+ [cytosol]

44. Cotransport of L-cysteine and H+
   2 H+ [extracellular] + 2 L-Cysteine [extracellular] ⇌ 2 H+ [cytosol] + 2 L-Cysteine [cytosol]